P3_C9 (Mvgnu/glyclact): Glycolysis / Gluconeogenesis
Organism: an organism or community that the file does not name
17 reactions and 22 genes.
The model file names no subsystems; reactions are grouped by the subsystem or pathway that their identifiers have in BiGG, VMH, KEGG or MetaCyc, so a group may be only a fragment of its pathway.

1. Enolase (ENO), EC 4.2.1.11
   D-Glycerate 2-phosphate <-> H2O + Phosphoenolpyruvate  (cytosol)
   Genes: ANFKBPLA_00245
   Rhea 10164, 10165; KEGG R00658; MetaNetX MNXR97932

2. Pyruvate kinase (PYK), EC 2.7.1.40
   ADP + H+ + Phosphoenolpyruvate -> ATP + Pyruvate  (cytosol)
   Genes: ANFKBPLA_00275 or ANFKBPLA_00878
   Rhea 18157, 18158; KEGG R00200; MetaNetX MNXR103371

3. L-lactate dehydrogenase (LDH_L), EC 1.1.1.27
   L-Lactate + NAD+ <-> H+ + NADH + Pyruvate  (cytosol)
   Genes: ANFKBPLA_01570
   Rhea 23444, 23445; KEGG R00703; MetaNetX MNXR101040

4. Fructose-bisphosphate aldolase (FBA), EC 4.1.2.13
   D-Fructose 1,6-bisphosphate <-> Dihydroxyacetone phosphate + Glyceraldehyde 3-phosphate  (cytosol)
   Genes: ANFKBPLA_01568 or ANFKBPLA_01658
   Rhea 14729, 14730; KEGG R01068; MetaNetX MNXR99459

5. Triose-phosphate isomerase (TPI), EC 5.3.1.1
   Dihydroxyacetone phosphate <-> Glyceraldehyde 3-phosphate  (cytosol)
   Genes: ANFKBPLA_00240 or ANFKBPLA_00915 or ANFKBPLA_02420
   Rhea 18585, 18586; KEGG R01015; MetaNetX MNXR104918

6. Glyceraldehyde-3-phosphate dehydrogenase (GAPD), EC 1.2.1.12, 1.2.1.59
   Glyceraldehyde 3-phosphate + NAD+ + Phosphate <-> 3-Phospho-D-glyceroyl phosphate + H+ + NADH  (cytosol)
   Genes: ANFKBPLA_02421
   Rhea 10300, 10301; KEGG R01061; MetaNetX MNXR100040

7. Glyceraldehyde-3-phosphate dehydrogenase (NAD(P)+) (phosphorylating) (GAPDi_nadp), EC 1.2.1.13, 1.2.1.59
   3-Phospho-D-glyceroyl phosphate + H+ + NADPH -> Glyceraldehyde 3-phosphate + NADP+ + Phosphate  (cytosol)
   Genes: ANFKBPLA_00958
   Rhea 10296, 10297; KEGG R01063; MetaNetX MNXR100041

8. Phosphoglycerate kinase (PGK), EC 2.7.2.3
   3-Phospho-D-glycerate + ATP <-> 3-Phospho-D-glyceroyl phosphate + ADP  (cytosol)
   Genes: ANFKBPLA_02420
   Rhea 14801, 14802; KEGG R01512; MetaNetX MNXR102538

9. Fructose-bisphosphatase (FBP), EC 3.1.3.11
   D-Fructose 1,6-bisphosphate + H2O -> D-Fructose 6-phosphate + Phosphate  (cytosol)
   Genes: ANFKBPLA_00668 or ANFKBPLA_00881 or ANFKBPLA_01035
   Rhea 11064, 11065; MetaNetX MNXR99465

10. Glucose-1-phosphatase (G1PP), EC 3.1.3.10
   D-Glucose 1-phosphate + H2O -> D-Glucose + Phosphate  (cytosol)
   Genes: ANFKBPLA_00668
   Rhea 19933, 19934; KEGG R00304; MetaNetX MNXR99844

11. Aldose 1-epimerase (glucose) (GALM1)
   D-Glucose (glc__bD_c) <-> D-Glucose (glc__D_c)  (cytosol)
   Genes: ANFKBPLA_01416
   MetaNetX MNXR138465

12. GalMr_2
   Alpha D-glucose <-> D-Glucose  (cytosol)
   Genes: ANFKBPLA_00688

13. Hexokinase (D-glucose:ATP) (HEX1), EC 2.7.1.1, 2.7.1.2
   ATP + D-Glucose -> ADP + D-Glucose 6-phosphate + H+  (cytosol)
   Genes: ANFKBPLA_00133 or ANFKBPLA_02567
   Rhea 17825, 17826; KEGG R00299; MetaNetX MNXR100612

14. Glycine-cleavage complex (GCCc), EC 1.8.1.4
   Dihydrolipolprotein H2S2X + NAD+ -> H+ + Lipoylprotein S2X + NADH  (cytosol)
   KEGG R03815; MetaNetX MNXR100069

15. Glucose-1-phosphate adenylyltransferase (GLGC), EC 2.7.7.27
   ATP + D-Glucose 1-phosphate + H+ -> ADPglucose + Diphosphate  (cytosol)
   Genes: ANFKBPLA_00069
   Rhea 12120, 12121; KEGG R00948; MetaNetX MNXR100243

16. Glucokinase (GLUK_syn)
   ATP + D-Glucose -> ADP + Beta D glucose 6 phosphate + H+  (cytosol)
   MetaNetX MNXR138482

17. Phosphoglycerate mutase (PGM), EC 5.4.2.1, 5.4.2.11, 5.4.2.12
   D-Glycerate 2-phosphate <-> 3-Phospho-D-glycerate  (cytosol)
   Genes: ANFKBPLA_00459 or ANFKBPLA_01214 or ANFKBPLA_01569
   Rhea 15901, 15902; KEGG R01518; MetaNetX MNXR102547

Genes: ANFKBPLA_00245, ANFKBPLA_01568, ANFKBPLA_01658, ANFKBPLA_00668, ANFKBPLA_00881, ANFKBPLA_01035, ANFKBPLA_01416, ANFKBPLA_02421, ANFKBPLA_00958, ANFKBPLA_00069, ANFKBPLA_00688, ANFKBPLA_00133, ANFKBPLA_02567, ANFKBPLA_01570, ANFKBPLA_02420, ANFKBPLA_00459, ANFKBPLA_01214, ANFKBPLA_01569, ANFKBPLA_00275, ANFKBPLA_00878, ANFKBPLA_00240, ANFKBPLA_00915